One subsystem of Path2Models BMID000000142751, a genome-scale metabolic model of Bacillus subtilis subsp. subtilis str. BSP1: 4 reactions and 6 genes.
The model assigns no subsystems; reactions are grouped by the KEGG pathway of their KEGG reaction, so a group may be only a fragment of its pathway. Arrows are two-way because the pipeline did not curate directions.

- H(+) + D-alanyl-D-alanine + ADP + phosphate ⇌ 2 D-alanine zwitterion + ATP in the intracellular. D-alanine:D-alanine ligase (ADP-forming) (EC 6.3.2.4), encoded by A7A1_1599. KEGG R01150.
- pyruvate + D-glutamate ⇌ D-alanine zwitterion + 2-oxoglutarate in the intracellular. D-Alanine:2-oxoglutarate aminotransferase (EC 2.6.1.21), encoded by A7A1_3760. KEGG R01148.
- D-alanine zwitterion ⇌ L-alanine zwitterion in the intracellular. alanine racemase (EC 5.1.1.1), encoded by A7A1_1397 or A7A1_3316. KEGG R00401.
- H(+) + diphosphate(3-) + AMP + O-D-alanyl-poly(ribitol phosphate) ⇌ D-alanine zwitterion + poly(ribitol phosphate) + ATP in the intracellular. D-Alanine:poly(ribitol phosphate) ligase (AMP-forming) (EC 6.1.1.13), encoded by A7A1_2075 or A7A1_2077. KEGG R02718.

Subsystem: D-Alanine metabolism